Subdoligranulum_variabile_DSM_15176_kbase_refined (hzauzqy/Exogenous-Nutrients): Fructose and mannose metabolism
Organism: Subdoligranulum variabile DSM 15176
15 reactions and 14 genes.

1. D-Fructose 1-Phosphate D-Glyceraldehyde-3-Phosphate-Lyase (FBA2), EC 4.1.2.13
   D-Fructose 1-phosphate <=> Dihydroxyacetone phosphate + D-Glyceraldehyde  (cytosol)
   Genes: Subdoligranulum_variabile_DSM_15176.fna_assembly.RAST.CDS.1439 or Subdoligranulum_variabile_DSM_15176.fna_assembly.RAST.CDS.3083

2. L-fuculose 1-phosphate aldolase (FCLPA), EC 4.1.2.17
   L-Fuculose 1-phosphate <=> Dihydroxyacetone phosphate + (S)-lactaldehyde  (cytosol)

3. Rhamnulose-1-phosphate aldolase (RMPA), EC 4.1.2.19
   L-Rhamnulose 1-phosphate <=> Dihydroxyacetone phosphate + (S)-lactaldehyde  (cytosol)
   Genes: Subdoligranulum_variabile_DSM_15176.fna_assembly.RAST.CDS.1631

4. L-fucose isomerase (FCI), EC 5.3.1.3
   L-fucose <=> L-fuculose  (cytosol)

5. L-fuculokinase (FCLK), EC 2.7.1.51
   ATP + L-fuculose => ADP + L-Fuculose 1-phosphate + H+  (cytosol)

6. GDP-D-Mannose Dehydratase (GMAND), EC 4.2.1.47
   GDP-alpha-D-mannose(2-) => GDP-4-dehydro-6-deoxy-alpha-D-mannose(2-) + H2O  (cytosol)
   Genes: Subdoligranulum_variabile_DSM_15176.fna_assembly.RAST.CDS.1693

7. GDP-L-Fucose Synthase (GFUCS), EC 1.1.1.271
   GDP-4-dehydro-6-deoxy-alpha-D-mannose(2-) + H+ + NADPH => GDP-L-fucose(2-) + NADP+  (cytosol)
   Genes: Subdoligranulum_variabile_DSM_15176.fna_assembly.RAST.CDS.1694

8. Hexokinase (D-Mannose:ATP) (HEX4), EC 2.7.1.1, 2.7.1.7
   ATP + D-Mannose => ADP + H+ + D-Mannose 6-phosphate  (cytosol)

9. Mannose-6-Phosphate Isomerase (MAN6PI), EC 5.3.1.8
   D-Mannose 6-phosphate <=> D-Fructose 6-phosphate  (cytosol)
   Genes: Subdoligranulum_variabile_DSM_15176.fna_assembly.RAST.CDS.1696

10. D-Fructose-6-phosphate D-erythrose-4-phosphate-lyase (F6PE4PL)
   D-Fructose 6-phosphate + phosphate => Acetyl phosphate + D-Erythrose 4-phosphate + H2O  (cytosol)
   Genes: Subdoligranulum_variabile_DSM_15176.fna_assembly.RAST.CDS.901

11. Phosphomannomutase (PMANM), EC 5.4.2.8
   D-Mannose 1-phosphate <=> D-Mannose 6-phosphate  (cytosol)
   Genes: Subdoligranulum_variabile_DSM_15176.fna_assembly.RAST.CDS.820 or Subdoligranulum_variabile_DSM_15176.fna_assembly.RAST.CDS.2297

12. Hexokinase (D-Fructose:ATP) (HEX7), EC 2.7.1.1, 2.7.1.4
   ATP + D-Fructose => ADP + D-Fructose 6-phosphate + H+  (cytosol)
   Genes: Subdoligranulum_variabile_DSM_15176.fna_assembly.RAST.CDS.368 or Subdoligranulum_variabile_DSM_15176.fna_assembly.RAST.CDS.1047

13. Alpha-galactosidase (EC 3.2.1.22) (MANA4)
   H2O + mannotriose (beta-1,4) <=> D-Galactose + Melibiose  (cytosol)
   Genes: Subdoligranulum_variabile_DSM_15176.fna_assembly.RAST.CDS.2545 or Subdoligranulum_variabile_DSM_15176.fna_assembly.RAST.CDS.3205

14. L-rhamnose isomerase (RMI), EC 5.3.1.14
   L-Rhamnose <=> L-Rhamnulose  (cytosol)

15. rhamnulokinase (RMK), EC 2.7.1.5
   ATP + L-Rhamnulose => ADP + H+ + L-Rhamnulose 1-phosphate  (cytosol)
   Genes: Subdoligranulum_variabile_DSM_15176.fna_assembly.RAST.CDS.1629

Genes: Subdoligranulum_variabile_DSM_15176.fna_assembly.RAST.CDS.901, Subdoligranulum_variabile_DSM_15176.fna_assembly.RAST.CDS.1439, Subdoligranulum_variabile_DSM_15176.fna_assembly.RAST.CDS.3083, Subdoligranulum_variabile_DSM_15176.fna_assembly.RAST.CDS.1694, Subdoligranulum_variabile_DSM_15176.fna_assembly.RAST.CDS.1693, Subdoligranulum_variabile_DSM_15176.fna_assembly.RAST.CDS.368, Subdoligranulum_variabile_DSM_15176.fna_assembly.RAST.CDS.1047, Subdoligranulum_variabile_DSM_15176.fna_assembly.RAST.CDS.1696, Subdoligranulum_variabile_DSM_15176.fna_assembly.RAST.CDS.2545, Subdoligranulum_variabile_DSM_15176.fna_assembly.RAST.CDS.3205, Subdoligranulum_variabile_DSM_15176.fna_assembly.RAST.CDS.820, Subdoligranulum_variabile_DSM_15176.fna_assembly.RAST.CDS.2297, Subdoligranulum_variabile_DSM_15176.fna_assembly.RAST.CDS.1629, Subdoligranulum_variabile_DSM_15176.fna_assembly.RAST.CDS.1631